A KEGG organism pathway
Organism: Pseudomonas putida NBRC 14164 (Prokaryotes > Bacteria > other Gammaproteobacteria > Pseudomonas)
The steps and any description are KEGG's general ones. This genome's genes are matched to them by orthology.

[Reactions]
  2-Hydroxy-2,4-pentadienoate => 4-Hydroxy-2-oxopentanoate. 2-Hydroxy-2,4-pentadienoate + H2O <=> 4-Hydroxy-2-oxopentanoate (R02601, EC 4.2.1.80). Catalysed by 2-oxopent-4-enoate/cis-2-oxohex-4-enoate hydratase: PP4_27260.
  4-Hydroxy-2-oxopentanoate => Pyruvate + Acetaldehyde. Acetaldehyde + Pyruvate <=> 4-Hydroxy-2-oxopentanoate (R00750, EC 4.1.3.39). Catalysed by 4-hydroxy-2-oxovalerate/4-hydroxy-2-oxohexanoate aldolase: mhpE (PP4_27280).
  Acetaldehyde => Acetyl-CoA. Acetaldehyde + CoA + NAD+ <=> Acetyl-CoA + NADH + H+ (R00228, EC 1.2.1.10). Catalysed by acetaldehyde/propanal dehydrogenase: mhpF (PP4_27270).

Name of this pathway: Dioxin degradation - Pseudomonas putida NBRC 14164
KEGG pathway ppun00621
Class: Metabolism > Xenobiotics biodegradation and metabolism
